A KEGG organism pathway
Organism: Sphingopyxis alaskensis (Prokaryotes > Bacteria > Alphaproteobacteria > Sphingopyxis) (part 3 of 7)
Derived from the reference map by orthology, which does not show that the pathway is active here.

[Reaction sequence 33]
Step 2: [Lipoyl-carrier protein E2]-N6-octanoyl-L-lysine <=> Enzyme N6-(dihydrolipoyl)lysine. [Lipoyl-carrier protein E2]-N6-octanoyl-L-lysine + [Fe-S] cluster scaffold protein carrying a [4Fe-4S]2+ cluster + 2 S-Adenosyl-L-methionine + 2 Reduced [2Fe-2S] ferredoxin + 8 H+ <=> Enzyme N6-(dihydrolipoyl)lysine + [Fe-S] cluster scaffold protein + 2 Hydrogen sulfide + 4 Fe2+ + 2 L-Methionine + 2 5'-Deoxyadenosine + 2 Oxidized [2Fe-2S] ferredoxin (R12423, EC 2.8.1.8). Catalysed by lipoyl synthase: Sala_1281.
Step 3: From the substrate of step 1: Octanoyl-[acp] <=> [Glycine cleavage system H]-N6-octanoyl-L-lysine. Octanoyl-[acp] + Glycine cleavage system H <=> [Glycine cleavage system H]-N6-octanoyl-L-lysine + Acyl-carrier protein (R12428, EC 2.3.1.181). Catalysed by lipoyl(octanoyl) transferase: Sala_1350.
Step 4: [Glycine cleavage system H]-N6-octanoyl-L-lysine <=> Dihydrolipoylprotein. [Glycine cleavage system H]-N6-octanoyl-L-lysine + [Fe-S] cluster scaffold protein carrying a [4Fe-4S]2+ cluster + 2 S-Adenosyl-L-methionine + 2 Reduced [2Fe-2S] ferredoxin + 8 H+ <=> Dihydrolipoylprotein + [Fe-S] cluster scaffold protein + 2 Hydrogen sulfide + 4 Fe2+ + 2 L-Methionine + 2 5'-Deoxyadenosine + 2 Oxidized [2Fe-2S] ferredoxin (R12424, EC 2.8.1.8). Catalysed by lipoyl synthase: Sala_1281.

[Reaction sequence 34]
Step 1: Lycopene <=> gamma-Carotene (R05341, EC 5.5.1.19). Catalysed by lycopene beta-cyclase: Sala_3135.
Step 2: gamma-Carotene <=> beta-Carotene (R03824, EC 5.5.1.19). Catalysed by lycopene beta-cyclase: Sala_3135.
Step 3: beta-Carotene => beta-Cryptoxanthin. beta-Carotene + 2 Reduced ferredoxin + H+ + Oxygen <=> beta-Cryptoxanthin + 2 Oxidized ferredoxin + H2O (R07558, EC 1.14.15.24). Catalysed by beta-carotene 3-hydroxylase: Sala_2128.
Step 4: beta-Cryptoxanthin => Zeaxanthin. beta-Cryptoxanthin + 2 Reduced ferredoxin + H+ + Oxygen <=> Zeaxanthin + 2 Oxidized ferredoxin + H2O (R07559, EC 1.14.15.24). Catalysed by beta-carotene 3-hydroxylase: Sala_2128.

[Reaction sequence 35]
Step 1: 3-Phospho-D-glycerate <=> 3-Phosphonooxypyruvate. 3-Phospho-D-glycerate + NAD+ <=> 3-Phosphonooxypyruvate + NADH + H+ (R01513, EC 1.1.1.95). Catalysed by D-3-phosphoglycerate dehydrogenase / 2-oxoglutarate reductase: Sala_0616.
Step 2: 3-Phosphonooxypyruvate <=> O-Phospho-L-serine. O-Phospho-L-serine + 2-Oxoglutarate <=> 3-Phosphonooxypyruvate + L-Glutamate (R04173, EC 2.6.1.52). Catalysed by phosphoserine aminotransferase: Sala_0617.
Step 3: O-Phospho-L-serine <=> L-Serine. O-Phospho-L-serine + H2O <=> L-Serine + Orthophosphate (R00582, EC 3.1.3.3). Catalysed by phosphoserine phosphatase: Sala_1468.

[Reaction sequence 36]
Step 1: L-Glutamate <=> L-Glutamyl 5-phosphate. ATP + L-Glutamate <=> ADP + L-Glutamyl 5-phosphate (R00239, EC 2.7.2.11). Catalysed by glutamate 5-kinase: Sala_2219.
Step 2: L-Glutamyl 5-phosphate <=> L-Glutamate 5-semialdehyde. L-Glutamate 5-semialdehyde + Orthophosphate + NADP+ <=> L-Glutamyl 5-phosphate + NADPH + H+ (R03313, EC 1.2.1.41). Catalysed by glutamate-5-semialdehyde dehydrogenase: Sala_0581.
Step 3: L-Glutamate 5-semialdehyde <=> (S)-1-Pyrroline-5-carboxylate. L-Glutamate 5-semialdehyde <=> (S)-1-Pyrroline-5-carboxylate + H2O (R03314). Non-enzymatic.
Step 4: (S)-1-Pyrroline-5-carboxylate <=> L-Proline. L-Proline + NADP+ <=> (S)-1-Pyrroline-5-carboxylate + NADPH + H+ (R01251, EC 1.5.1.2). Catalysed by pyrroline-5-carboxylate reductase: Sala_0045.

[Reaction sequence 37]
Step 1: Triacylglycerol <=> 1,2-Diacyl-sn-glycerol. Triacylglycerol + H2O <=> 1,2-Diacyl-sn-glycerol + Fatty acid (R02250, EC 3.1.1.3). Catalysed by TAG lipase / steryl ester hydrolase / phospholipase A2 / LPA acyltransferase: Sala_0196.
Step 2: 1,2-Diacyl-sn-glycerol <=> 1-Acylglycerol. 1,2-Diacyl-sn-glycerol + H2O <=> 1-Acylglycerol + Fatty acid (R02687, EC 3.1.1.3). Catalysed by TAG lipase / steryl ester hydrolase / phospholipase A2 / LPA acyltransferase: Sala_0196.
Step 3: 1-Acylglycerol <=> Glycerol. 1-Acylglycerol + H2O <=> Glycerol + Fatty acid (R01351, EC 3.1.1.23). Catalysed by acylglycerol lipase: Sala_0197.

[Reaction sequence 38]
Step 1: Nitrate <=> Nitrite. Nitrite + Acceptor + H2O <=> Nitrate + Reduced acceptor (R00798, EC 1.7.99.-). Catalysed by assimilatory nitrate reductase catalytic subunit: Sala_1268.
Step 2: Nitrite <=> Ammonia. Ammonia + 3 NAD+ + 2 H2O <=> Nitrite + 3 NADH + 3 H+ (R00787, EC 1.7.1.4). Catalysed by nitrite reductase [NAD(P)H] small subunit: Sala_1267; nitrite reductase [NAD(P)H] large subunit: Sala_1266. Alternatively: Ammonia + 3 NADP+ + 2 H2O <=> Nitrite + 3 NADPH + 3 H+ (R00789, EC 1.7.1.4). Catalysed by nitrite reductase [NAD(P)H] small subunit: Sala_1267; nitrite reductase [NAD(P)H] large subunit: Sala_1266.

[Reaction sequence 39]
Step 1: Pyruvate + Thiamin diphosphate => 2-(alpha-Hydroxyethyl)thiamine diphosphate. Pyruvate + Thiamin diphosphate <=> 2-(alpha-Hydroxyethyl)thiamine diphosphate + CO2 (R00014, EC 1.2.4.1, 2.2.1.6). Catalysed by pyruvate dehydrogenase E1 component subunit alpha: Sala_0525; pyruvate dehydrogenase E1 component subunit beta: Sala_0526; acetolactate synthase I/II/III large subunit: Sala_0639, Sala_1470; acetolactate synthase I/III small subunit: Sala_1471.
Step 2: 2-(alpha-Hydroxyethyl)thiamine diphosphate + Enzyme N6-(lipoyl)lysine <=> [Dihydrolipoyllysine-residue acetyltransferase] S-acetyldihydrolipoyllysine + Thiamin diphosphate (R03270, EC 1.2.4.1). Catalysed by pyruvate dehydrogenase E1 component subunit alpha: Sala_0525; pyruvate dehydrogenase E1 component subunit beta: Sala_0526.
Step 3: [Dihydrolipoyllysine-residue acetyltransferase] S-acetyldihydrolipoyllysine => Acetyl-CoA + Enzyme N6-(dihydrolipoyl)lysine. Acetyl-CoA + Enzyme N6-(dihydrolipoyl)lysine <=> CoA + [Dihydrolipoyllysine-residue acetyltransferase] S-acetyldihydrolipoyllysine (R02569, EC 2.3.1.12). Catalysed by pyruvate dehydrogenase E2 component (dihydrolipoyllysine-residue acetyltransferase): Sala_1235.
* Alternative to steps 1-3: Pyruvate <=> Acetyl-CoA. Pyruvate + CoA + NAD+ <=> Acetyl-CoA + CO2 + NADH + H+ (R00209, EC 1.2.1.104). Catalysed by pyruvate dehydrogenase E1 component subunit alpha: Sala_0525; pyruvate dehydrogenase E1 component subunit beta: Sala_0526; dihydrolipoyl dehydrogenase: Sala_0121, Sala_1237, Sala_2225; pyruvate dehydrogenase E2 component (dihydrolipoyllysine-residue acetyltransferase): Sala_1235. Alternatively: 2 Reduced ferredoxin + Acetyl-CoA + CO2 + 2 H+ <=> 2 Oxidized ferredoxin + Pyruvate + CoA (R01196, EC 1.2.7.11). Catalysed by 2-oxoglutarate/2-oxoacid ferredoxin oxidoreductase subunit alpha: Sala_1548; 2-oxoglutarate/2-oxoacid ferredoxin oxidoreductase subunit beta: Sala_1547.
Step 4: Enzyme N6-(dihydrolipoyl)lysine <=> Enzyme N6-(lipoyl)lysine. Reaction R07618 (Sala_0121, Sala_1237, Sala_2225), as in step 6 of reaction sequence 3.

[Reaction sequence 40]
Step 1: Phosphatidate <=> CDP-diacylglycerol. CTP + Phosphatidate <=> Diphosphate + CDP-diacylglycerol (R01799, EC 2.7.7.41). Catalysed by phosphatidate cytidylyltransferase: Sala_1955.
Step 2: CDP-diacylglycerol <=> Phosphatidylserine. CDP-diacylglycerol + L-Serine <=> CMP + Phosphatidylserine (R01800, EC 2.7.8.8). Catalysed by CDP-diacylglycerol---serine O-phosphatidyltransferase: Sala_1962.
Step 3: Phosphatidylserine <=> Phosphatidylethanolamine. Phosphatidylserine <=> Phosphatidylethanolamine + CO2 (R02055, EC 4.1.1.65). Catalysed by phosphatidylserine decarboxylase: Sala_1963.

[Reaction sequence 41]
Step 1: Carbamoyl phosphate + L-Ornithine <=> L-Citrulline. Carbamoyl phosphate + L-Ornithine <=> Orthophosphate + L-Citrulline (R01398, EC 2.1.3.3). Catalysed by ornithine carbamoyltransferase: Sala_1358.
Step 2: L-Citrulline + L-Aspartate <=> N-(L-Arginino)succinate. ATP + L-Citrulline + L-Aspartate <=> AMP + Diphosphate + N-(L-Arginino)succinate (R01954, EC 6.3.4.5). Catalysed by argininosuccinate synthase: Sala_0495.
Step 3: N-(L-Arginino)succinate <=> L-Arginine + Fumarate. N-(L-Arginino)succinate <=> Fumarate + L-Arginine (R01086, EC 4.3.2.1). Catalysed by argininosuccinate lyase: Sala_0201.

[Reaction sequence 42]
Step 1: D-Fructose 6-phosphate <=> D-Mannose 6-phosphate. D-Mannose 6-phosphate <=> D-Fructose 6-phosphate (R00772, EC 5.3.1.8). Catalysed by mannose-6-phosphate isomerase: Sala_1592.
Step 2: D-Mannose 6-phosphate <=> D-Mannose 1-phosphate (R01818, EC 5.4.2.8). Catalysed by phosphomannomutase: Sala_3001.
Step 3: D-Mannose 1-phosphate <=> GDP-mannose. GTP + D-Mannose 1-phosphate <=> Diphosphate + GDP-mannose (R00885, EC 2.7.7.13). Catalysed by mannose-1-phosphate guanylyltransferase: Sala_1593.

[Reaction sequence 43]
Step 1: L-Serine <=> O-Acetyl-L-serine. L-Serine + Acetyl-CoA <=> O-Acetyl-L-serine + CoA (R00586, EC 2.3.1.30). Catalysed by serine O-acetyltransferase: Sala_0528.
Step 2: O-Acetyl-L-serine + Hydrogen sulfide <=> L-Cysteine. O-Acetyl-L-serine + Hydrogen sulfide <=> L-Cysteine + Acetate (R00897, EC 2.5.1.47). Catalysed by cysteine synthase: Sala_1045, Sala_1893.

[Reaction sequence 44]
Step 1: L-Arginine <=> L-Ornithine. L-Arginine + H2O <=> L-Ornithine + Urea (R00551, EC 3.5.3.1). Catalysed by arginase: Sala_1723.
Step 2: L-Ornithine <=> Putrescine. L-Ornithine <=> Putrescine + CO2 (R00670, EC 4.1.1.17). Catalysed by ornithine decarboxylase: Sala_1197.

[Reaction sequence 45]
Step 1: L-Glutamate <=> gamma-L-Glutamyl-L-cysteine. ATP + L-Glutamate + L-Cysteine <=> ADP + Orthophosphate + gamma-L-Glutamyl-L-cysteine (R00894, EC 6.3.2.2). Catalysed by glutamate---cysteine ligase: Sala_2277.
Step 2: gamma-L-Glutamyl-L-cysteine <=> Glutathione. ATP + gamma-L-Glutamyl-L-cysteine + Glycine <=> ADP + Orthophosphate + Glutathione (R00497, EC 6.3.2.3). Catalysed by glutathione synthase: Sala_0261.

[Reaction sequence 46]
Step 1: (S)-Malate <=> Pyruvate + CO2. (S)-Malate + NADP+ <=> Pyruvate + CO2 + NADPH + H+ (R00216, EC 1.1.1.40). Catalysed by malate dehydrogenase (oxaloacetate-decarboxylating)(NADP+): Sala_2792.
Step 2: Pyruvate <=> Phosphoenolpyruvate. ATP + Pyruvate + Orthophosphate <=> AMP + Phosphoenolpyruvate + Diphosphate (R00206, EC 2.7.9.1). Catalysed by pyruvate, orthophosphate dikinase: Sala_1610.

[Reaction sequence 47]
Step 1: L-Proline <=> (S)-1-Pyrroline-5-carboxylate. L-Proline + Quinone <=> (S)-1-Pyrroline-5-carboxylate + Hydroquinone (R01253, EC 1.5.5.2). Catalysed by RHH-type transcriptional regulator, proline utilization regulon repressor / proline dehydrogenase / delta 1-pyrroline-5-carboxylate dehydrogenase: Sala_2773.
Step 2: (S)-1-Pyrroline-5-carboxylate <=> L-Glutamate 5-semialdehyde. L-Glutamate 5-semialdehyde <=> (S)-1-Pyrroline-5-carboxylate + H2O (R03314). Non-enzymatic.
Step 3: L-Glutamate 5-semialdehyde <=> L-Glutamate. L-Glutamate 5-semialdehyde + NADP+ + H2O <=> L-Glutamate + NADPH + H+ (R13148, EC 1.2.1.88). Catalysed by RHH-type transcriptional regulator, proline utilization regulon repressor / proline dehydrogenase / delta 1-pyrroline-5-carboxylate dehydrogenase: Sala_2773.

[Reaction sequence 48]
Step 1: UDP-glucose <=> UDP-glucuronate. UDP-glucose + H2O + 2 NAD+ <=> UDP-glucuronate + 2 NADH + 2 H+ (R00286, EC 1.1.1.22). Catalysed by UDPglucose 6-dehydrogenase: Sala_1563.
Step 2: UDP-glucuronate <=> UDP-D-galacturonate (R01385, EC 5.1.3.6). Catalysed by UDP-glucuronate 4-epimerase: Sala_1553.

[Reaction sequence 49]
Step 1: UDP-N-acetyl-alpha-D-glucosamine <=> UDP-N-acetyl-D-mannosamine (R00420, EC 5.1.3.14). Catalysed by UDP-N-acetylglucosamine 2-epimerase (non-hydrolysing): Sala_1590.
Step 2: UDP-N-acetyl-D-mannosamine <=> UDP-N-acetyl-D-mannosaminouronate. UDP-N-acetyl-D-mannosamine + 2 NAD+ + H2O <=> UDP-N-acetyl-D-mannosaminouronate + 2 NADH + 2 H+ (R03317, EC 1.1.1.336). Catalysed by UDP-N-acetyl-D-mannosaminuronic acid dehydrogenase: Sala_1591.

[Reaction sequence 50 (genes listed for only part of it)]
Step 1: CO2 + D-Ribulose 1,5-bisphosphate <=> 3-Phospho-D-glycerate. Reaction R00024. No gene is listed for this step.
Step 2: 3-Phospho-D-glycerate <=> 3-Phospho-D-glyceroyl phosphate. Reaction R01512 (Sala_1318), as in step 4 of reaction sequence 9.
Step 3: 3-Phospho-D-glyceroyl phosphate <=> D-Glyceraldehyde 3-phosphate. Reaction R01061 (Sala_1319), as in step 5 of reaction sequence 9.
Step 4: D-Glyceraldehyde 3-phosphate <=> Glycerone phosphate. Reaction R01015 (Sala_1172), as in step 6 of reaction sequence 9.
Step 5: D-Glyceraldehyde 3-phosphate + Glycerone phosphate <=> D-Fructose 1,6-bisphosphate. Reaction R01068 (Sala_1317), as in step 7 of reaction sequence 9.
Step 6: D-Fructose 1,6-bisphosphate <=> D-Fructose 6-phosphate. Reaction R00762 (Sala_2107), as in step 8 of reaction sequence 9.
Step 7: D-Fructose 6-phosphate + D-Glyceraldehyde 3-phosphate <=> D-Erythrose 4-phosphate + D-Xylulose 5-phosphate. Reaction R01067 (Sala_1320), as in step 1 of reaction sequence 24.
Step 8: D-Erythrose 4-phosphate + Glycerone phosphate <=> Sedoheptulose 1,7-bisphosphate. Sedoheptulose 1,7-bisphosphate <=> Glycerone phosphate + D-Erythrose 4-phosphate (R01829, EC 4.1.2.13). Catalysed by fructose-bisphosphate aldolase, class I: Sala_1317.
Step 9: From the product of step 7: D-Erythrose 4-phosphate + D-Fructose 6-phosphate <=> Sedoheptulose 7-phosphate + D-Glyceraldehyde 3-phosphate. Reaction R08575 (Sala_1807), as in step 2 of reaction sequence 24.
Step 10: From the product of step 8: Sedoheptulose 1,7-bisphosphate <=> Sedoheptulose 7-phosphate. Sedoheptulose 1,7-bisphosphate + H2O <=> Sedoheptulose 7-phosphate + Orthophosphate (R01845, EC 3.1.3.11, 3.1.3.37). Catalysed by fructose-1,6-bisphosphatase II / sedoheptulose-1,7-bisphosphatase: Sala_2107.
Step 11: Sedoheptulose 7-phosphate + D-Glyceraldehyde 3-phosphate <=> D-Ribose 5-phosphate + D-Xylulose 5-phosphate. Reaction R01641 (Sala_1320), as in step 3 of reaction sequence 24.
Step 12: D-Ribose 5-phosphate <=> D-Ribulose 5-phosphate. Reaction R01056 (Sala_0089, Sala_0792), as in step 5 of reaction sequence 24.
Step 13: From the product of step 11: D-Xylulose 5-phosphate <=> D-Ribulose 5-phosphate. Reaction R01529 (Sala_3128), as in step 4 of reaction sequence 24.
Step 14: D-Ribulose 5-phosphate <=> D-Ribulose 1,5-bisphosphate. Reaction R01523. No gene is listed for this step.

[Reaction sequence 51 (genes listed for only part of it)]
Step 1: GTP <=> Formamidopyrimidine nucleoside triphosphate. Reaction R00428 (Sala_1911), as in step 1 of reaction sequence 10.
Step 2: Formamidopyrimidine nucleoside triphosphate <=> 2,5-Diaminopyrimidine nucleoside triphosphate. Reaction R05046 (Sala_1911), as in step 2 of reaction sequence 10.
Step 3: 2,5-Diaminopyrimidine nucleoside triphosphate <=> 2,5-Diamino-6-(5'-triphosphoryl-3',4'-trihydroxy-2'-oxopentyl)-amino-4-oxopyrimidine. Reaction R05048 (Sala_1911), as in step 3 of reaction sequence 10.
Step 4: 2,5-Diamino-6-(5'-triphosphoryl-3',4'-trihydroxy-2'-oxopentyl)-amino-4-oxopyrimidine <=> 7,8-Dihydroneopterin 3'-triphosphate. Reaction R04639 (Sala_1911), as in step 4 of reaction sequence 10.
Step 5: 7,8-Dihydroneopterin 3'-triphosphate <=> Dihydroneopterin phosphate. Reaction R04638. No gene is listed for this step.
Step 6: Dihydroneopterin phosphate <=> 7,8-Dihydroneopterin. Reaction R04621. No gene is listed for this step.
* Alternative to steps 5-6: 7,8-Dihydroneopterin 3'-triphosphate <=> 7,8-Dihydroneopterin. 7,8-Dihydroneopterin 3'-triphosphate + 3 H2O <=> 7,8-Dihydroneopterin + 3 Orthophosphate (R04620, EC 3.1.3.1). Catalysed by alkaline phosphatase D: Sala_1625.
Step 7: 7,8-Dihydroneopterin <=> 6-(Hydroxymethyl)-7,8-dihydropterin. Reaction R03504. No gene is listed for this step.
Step 8: 6-(Hydroxymethyl)-7,8-dihydropterin <=> 6-Hydroxymethyl-7,8-dihydropterin diphosphate. ATP + 6-(Hydroxymethyl)-7,8-dihydropterin <=> AMP + 6-Hydroxymethyl-7,8-dihydropterin diphosphate (R03503, EC 2.7.6.3). Catalysed by 2-amino-4-hydroxy-6-hydroxymethyldihydropteridine diphosphokinase: Sala_1552.
Step 9: From the product of step 7: 6-(Hydroxymethyl)-7,8-dihydropterin <=> Dihydropteroate. 6-(Hydroxymethyl)-7,8-dihydropterin + 4-Aminobenzoate <=> Dihydropteroate + H2O (R03066, EC 2.5.1.15). Catalysed by dihydropteroate synthase: Sala_0966.
Step 10: From the product of step 8: 6-Hydroxymethyl-7,8-dihydropterin diphosphate <=> Dihydropteroate. 6-Hydroxymethyl-7,8-dihydropterin diphosphate + 4-Aminobenzoate <=> Diphosphate + Dihydropteroate (R03067, EC 2.5.1.15). Catalysed by dihydropteroate synthase: Sala_0966.
Step 11: Dihydropteroate <=> Dihydrofolate. ATP + Dihydropteroate + L-Glutamate <=> ADP + Orthophosphate + Dihydrofolate (R02237, EC 6.3.2.12, 6.3.2.17). Catalysed by dihydrofolate synthase / folylpolyglutamate synthase: Sala_1061.
Step 12: Dihydrofolate <=> Tetrahydrofolate. Tetrahydrofolate + NAD+ <=> Dihydrofolate + NADH + H+ (R00936, EC 1.5.1.3). Catalysed by dihydrofolate reductase: Sala_2360. Alternatively: Tetrahydrofolate + NADP+ <=> Dihydrofolate + NADPH + H+ (R00939, EC 1.5.1.3). Catalysed by dihydrofolate reductase: Sala_2360.

[Reaction sequence 52 (genes listed for only part of it)]
Step 1: beta-D-Glucose 6-phosphate <=> D-Glucono-1,5-lactone 6-phosphate. beta-D-Glucose 6-phosphate + NADP+ <=> D-Glucono-1,5-lactone 6-phosphate + NADPH + H+ (R02736, EC 1.1.1.363, 1.1.1.49). Catalysed by glucose-6-phosphate 1-dehydrogenase: Sala_0190. Alternatively: beta-D-Glucose 6-phosphate + NAD+ <=> D-Glucono-1,5-lactone 6-phosphate + NADH + H+ (R10907, EC 1.1.1.363). Catalysed by glucose-6-phosphate 1-dehydrogenase: Sala_0190.
Step 2: D-Glucono-1,5-lactone 6-phosphate <=> 6-Phospho-D-gluconate. Reaction R02035. No gene is listed for this step.
Step 3: 6-Phospho-D-gluconate <=> D-Ribulose 5-phosphate. 6-Phospho-D-gluconate + NADP+ <=> D-Ribulose 5-phosphate + CO2 + NADPH + H+ (R01528, EC 1.1.1.44). Catalysed by 6-phosphogluconate dehydrogenase: Sala_0114. Alternatively: 6-Phospho-D-gluconate + NAD+ <=> D-Ribulose 5-phosphate + CO2 + NADH + H+ (R10221, EC 1.1.1.343). Catalysed by 6-phosphogluconate dehydrogenase: Sala_0114.
Step 4: D-Ribulose 5-phosphate <=> D-Xylulose 5-phosphate. Reaction R01529 (Sala_3128), as in step 4 of reaction sequence 24.
Step 5: From the product of step 3: D-Ribulose 5-phosphate <=> D-Ribose 5-phosphate. Reaction R01056 (Sala_0089, Sala_0792), as in step 5 of reaction sequence 24.
Step 6: D-Ribose 5-phosphate + D-Xylulose 5-phosphate <=> Sedoheptulose 7-phosphate + D-Glyceraldehyde 3-phosphate. Reaction R01641 (Sala_1320), as in step 3 of reaction sequence 24.
Step 7: Sedoheptulose 7-phosphate + D-Glyceraldehyde 3-phosphate <=> D-Erythrose 4-phosphate + D-Fructose 6-phosphate. Reaction R08575 (Sala_1807), as in step 2 of reaction sequence 24.
Step 8: D-Erythrose 4-phosphate + D-Xylulose 5-phosphate <=> D-Fructose 6-phosphate + D-Glyceraldehyde 3-phosphate. Reaction R01067 (Sala_1320), as in step 1 of reaction sequence 24.
Step 9: D-Fructose 6-phosphate <=> alpha-D-Glucose 6-phosphate. alpha-D-Glucose 6-phosphate <=> D-Fructose 6-phosphate (R13199, EC 5.3.1.9). Catalysed by glucose-6-phosphate isomerase: Sala_1215.
Step 10: alpha-D-Glucose 6-phosphate <=> beta-D-Glucose 6-phosphate (R02739, EC 5.3.1.9). Catalysed by glucose-6-phosphate isomerase: Sala_1215.

[Reaction sequence 53 (genes listed for only part of it)]
Step 1: L-Glutamate <=> L-Glutamyl-tRNA(Glu). tRNA(Glu) + L-Glutamate + ATP <=> L-Glutamyl-tRNA(Glu) + Diphosphate + AMP (R05578, EC 6.1.1.17). Catalysed by glutamyl-tRNA synthetase: Sala_0830, Sala_2945.
Step 2: L-Glutamyl-tRNA(Glu) <=> (S)-4-Amino-5-oxopentanoate. Reaction R04109. No gene is listed for this step.
Step 3: (S)-4-Amino-5-oxopentanoate <=> 5-Aminolevulinate. 5-Aminolevulinate <=> (S)-4-Amino-5-oxopentanoate (R02272, EC 5.4.3.8). Catalysed by glutamate-1-semialdehyde 2,1-aminomutase: Sala_1119.
Step 4: 5-Aminolevulinate <=> Porphobilinogen. 2 5-Aminolevulinate <=> Porphobilinogen + 2 H2O (R00036, EC 4.2.1.24). Catalysed by porphobilinogen synthase: Sala_2737.
Step 5: Porphobilinogen <=> Hydroxymethylbilane. 4 Porphobilinogen + H2O <=> Hydroxymethylbilane + 4 Ammonia (R00084, EC 2.5.1.61). Catalysed by hydroxymethylbilane synthase: Sala_2876.
Step 6: Hydroxymethylbilane <=> Uroporphyrinogen III. Hydroxymethylbilane <=> Uroporphyrinogen III + H2O (R03165, EC 4.2.1.75). Catalysed by uroporphyrinogen-III synthase: Sala_2877.
Step 7: Uroporphyrinogen III <=> Coproporphyrinogen III. Uroporphyrinogen III <=> Coproporphyrinogen III + 4 CO2 (R03197, EC 4.1.1.37). Catalysed by uroporphyrinogen decarboxylase: Sala_2843.
Step 8: Coproporphyrinogen III <=> Protoporphyrinogen IX. Coproporphyrinogen III + Oxygen <=> Protoporphyrinogen IX + 2 CO2 + 2 H2O (R03220, EC 1.3.3.3). Catalysed by coproporphyrinogen III oxidase: Sala_1347. Alternatively: Coproporphyrinogen III + 2 S-Adenosyl-L-methionine <=> Protoporphyrinogen IX + 2 CO2 + 2 L-Methionine + 2 5'-Deoxyadenosine (R06895, EC 1.3.98.3). Catalysed by oxygen-independent coproporphyrinogen III oxidase: Sala_1668.
Step 9: Protoporphyrinogen IX <=> Protoporphyrin. Protoporphyrinogen IX + 3 Acceptor <=> Protoporphyrin + 3 Reduced acceptor (R12605, EC 1.3.99.-). Catalysed by protoporphyrinogen IX oxidase: Sala_2844.
Step 10: Protoporphyrin <=> Heme. Protoporphyrin + Fe2+ <=> Heme + 2 H+ (R00310, EC 4.98.1.1). Catalysed by protoporphyrin/coproporphyrin ferrochelatase: Sala_2253.

[Reaction sequence 54 (genes listed for only part of it)]
Step 1: Acetyl-CoA <=> Malonyl-CoA. Reaction R00742 (Sala_1439, Sala_1796, Sala_1062, Sala_1438), as in step 1 of reaction sequence 32.
Step 2: Malonyl-CoA <=> 3-Oxopropanoate. Reaction R00740. No gene is listed for this step.
Step 3: 3-Oxopropanoate <=> 3-Hydroxypropanoate. 3-Hydroxypropanoate + NADP+ <=> 3-Oxopropanoate + NADPH + H+ (R09289, EC 1.1.1.-). Catalysed by 3-hydroxypropanoate dehydrogenase: Sala_2070.
Step 4: 3-Hydroxypropanoate <=> 3-Hydroxypropionyl-CoA. Reaction R09286. No gene is listed for this step.
Step 5: 3-Hydroxypropionyl-CoA <=> Propenoyl-CoA. 3-Hydroxypropionyl-CoA <=> Propenoyl-CoA + H2O (R03045, EC 4.2.1.17). Catalysed by enoyl-CoA hydratase: Sala_3055.
Step 6: Propenoyl-CoA <=> Propanoyl-CoA. Reaction R00919. No gene is listed for this step.
Step 7: Propanoyl-CoA <=> (S)-Methylmalonyl-CoA. ATP + Propanoyl-CoA + HCO3- <=> ADP + Orthophosphate + (S)-Methylmalonyl-CoA (R01859, EC 6.4.1.3). Catalysed by propionyl-CoA carboxylase alpha subunit: Sala_1223.
Step 8: (S)-Methylmalonyl-CoA <=> (R)-Methylmalonyl-CoA. (R)-Methylmalonyl-CoA <=> (S)-Methylmalonyl-CoA (R02765, EC 5.1.99.1). Catalysed by methylmalonyl-CoA/ethylmalonyl-CoA epimerase: Sala_1220.
Step 9: (R)-Methylmalonyl-CoA <=> Succinyl-CoA (R00833, EC 5.4.99.2). Catalysed by methylmalonyl-CoA mutase: Sala_1221.
Step 10: Succinyl-CoA <=> Succinate. Reaction R00406. No gene is listed for this step.
Step 11: Succinate <=> Fumarate. Reaction R02164 (Sala_3032, Sala_2234, Sala_3030, Sala_3031), as in step 8 of reaction sequence 3.
Step 12: Fumarate <=> (S)-Malate. Reaction R01082 (Sala_0374, Sala_3152), as in step 9 of reaction sequence 3.
Step 13: (S)-Malate <=> L-Malyl-CoA. Reaction R00406. No gene is listed for this step.
Step 14: L-Malyl-CoA <=> Acetyl-CoA + Glyoxylate. Reaction R00473. No gene is listed for this step.
Step 15: From the product of step 6: Propanoyl-CoA <=> L-erythro-3-Methylmalyl-CoA. Reaction R00934. No gene is listed for this step.
Step 16: L-erythro-3-Methylmalyl-CoA <=> 2-Methylfumaryl-CoA. Reaction R05076. No gene is listed for this step.
Step 17: 2-Methylfumaryl-CoA <=> 3-Methylfumaryl-CoA (R09283, EC 5.4.1.3). Catalysed by 2-methylfumaryl-CoA isomerase: Sala_2895.
Step 18: 3-Methylfumaryl-CoA <=> (3S)-Citramalyl-CoA. 3-Methylfumaryl-CoA + H2O <=> (3S)-Citramalyl-CoA (R09282, EC 4.2.1.153). Catalysed by 3-methylfumaryl-CoA hydratase: Sala_1693.
Step 19: (3S)-Citramalyl-CoA <=> Acetyl-CoA + Pyruvate. Reaction R00237. No gene is listed for this step.

[Reaction sequence 55 (genes listed for only part of it)]
Step 1: alpha-D-Glucose <=> alpha-D-Glucose 6-phosphate. ATP + alpha-D-Glucose <=> ADP + alpha-D-Glucose 6-phosphate (R01786, EC 2.7.1.2). Catalysed by glucokinase: Sala_1110.
Step 2: alpha-D-Glucose 6-phosphate <=> D-Fructose 6-phosphate. Reaction R13199 (Sala_1215), as in step 9 of reaction sequence 52.
Step 3: D-Fructose 6-phosphate <=> D-Fructose 1,6-bisphosphate. Reaction R00756 or R05805. No gene is listed for this step.
Step 4: D-Fructose 1,6-bisphosphate <=> Glycerone phosphate + D-Glyceraldehyde 3-phosphate. Reaction R01068 (Sala_1317), as in step 7 of reaction sequence 9.
Step 5: Glycerone phosphate <=> D-Glyceraldehyde 3-phosphate. Reaction R01015 (Sala_1172), as in step 6 of reaction sequence 9.
Step 6: D-Glyceraldehyde 3-phosphate <=> 3-Phospho-D-glyceroyl phosphate. Reaction R01061 (Sala_1319), as in step 5 of reaction sequence 9.
Step 7: 3-Phospho-D-glyceroyl phosphate <=> 3-Phospho-D-glycerate. Reaction R01512 (Sala_1318), as in step 4 of reaction sequence 9.
Step 8: 3-Phospho-D-glycerate <=> 2-Phospho-D-glycerate. Reaction R01518 (Sala_2829), as in step 3 of reaction sequence 9.
Step 9: 2-Phospho-D-glycerate <=> Phosphoenolpyruvate. Reaction R00658 (Sala_0523), as in step 2 of reaction sequence 9.
Step 10: Phosphoenolpyruvate <=> Pyruvate. ATP + Pyruvate <=> ADP + Phosphoenolpyruvate (R00200, EC 2.7.1.40). Catalysed by pyruvate kinase: Sala_0341.

[Reaction sequence 56 (genes listed for only part of it)]
Step 1: GTP <=> 2,5-Diamino-6-(5-phospho-D-ribosylamino)pyrimidin-4(3H)-one. GTP + 4 H2O <=> Formate + 2,5-Diamino-6-(5-phospho-D-ribosylamino)pyrimidin-4(3H)-one + 2 Orthophosphate (R00425, EC 3.5.4.25). Catalysed by GTP cyclohydrolase II: Sala_2672; 3,4-dihydroxy 2-butanone 4-phosphate synthase / GTP cyclohydrolase II: Sala_2981.
Step 2: 2,5-Diamino-6-(5-phospho-D-ribosylamino)pyrimidin-4(3H)-one <=> 5-Amino-6-(5'-phosphoribosylamino)uracil. 2,5-Diamino-6-(5-phospho-D-ribosylamino)pyrimidin-4(3H)-one + H2O <=> 5-Amino-6-(5'-phosphoribosylamino)uracil + Ammonia (R03459, EC 3.5.4.26). Catalysed by diaminohydroxyphosphoribosylaminopyrimidine deaminase / 5-amino-6-(5-phosphoribosylamino)uracil reductase: Sala_2991.
Step 3: 5-Amino-6-(5'-phosphoribosylamino)uracil <=> 5-Amino-6-(5'-phospho-D-ribitylamino)uracil. 5-Amino-6-(5'-phospho-D-ribitylamino)uracil + NADP+ <=> 5-Amino-6-(5'-phosphoribosylamino)uracil + NADPH + H+ (R03458, EC 1.1.1.193). Catalysed by diaminohydroxyphosphoribosylaminopyrimidine deaminase / 5-amino-6-(5-phosphoribosylamino)uracil reductase: Sala_2991.
Step 4: 5-Amino-6-(5'-phospho-D-ribitylamino)uracil <=> 5-Amino-6-(1-D-ribitylamino)uracil. Reaction R07280. No gene is listed for this step.
Step 5: New starting compound: D-Ribulose 5-phosphate <=> L-3,4-Dihydroxybutan-2-one 4-phosphate. D-Ribulose 5-phosphate <=> L-3,4-Dihydroxybutan-2-one 4-phosphate + Formate (R07281, EC 4.1.99.12). Catalysed by 3,4-dihydroxy 2-butanone 4-phosphate synthase: Sala_1657; 3,4-dihydroxy 2-butanone 4-phosphate synthase / GTP cyclohydrolase II: Sala_2981.
Step 6: 5-Amino-6-(1-D-ribitylamino)uracil + L-3,4-Dihydroxybutan-2-one 4-phosphate <=> 6,7-Dimethyl-8-(D-ribityl)lumazine. 5-Amino-6-(1-D-ribitylamino)uracil + L-3,4-Dihydroxybutan-2-one 4-phosphate <=> 6,7-Dimethyl-8-(D-ribityl)lumazine + 2 H2O + Orthophosphate (R04457, EC 2.5.1.78). Catalysed by 6,7-dimethyl-8-ribityllumazine synthase: Sala_2982.
Step 7: 6,7-Dimethyl-8-(D-ribityl)lumazine <=> Riboflavin. 2 6,7-Dimethyl-8-(D-ribityl)lumazine <=> Riboflavin + 5-Amino-6-(1-D-ribitylamino)uracil (R00066, EC 2.5.1.9). Catalysed by riboflavin synthase: Sala_2990.
Step 8: Riboflavin <=> FMN. ATP + Riboflavin <=> ADP + FMN (R00549, EC 2.7.1.26). Catalysed by riboflavin kinase / FMN adenylyltransferase: Sala_2358.
Step 9: FMN <=> FAD. ATP + FMN <=> Diphosphate + FAD (R00161, EC 2.7.7.2). Catalysed by riboflavin kinase / FMN adenylyltransferase: Sala_2358.

[Reaction sequence 57 (genes listed for only part of it)]
Step 1: L-Aspartate <=> 4-Phospho-L-aspartate. Reaction R00480 (Sala_2144, Sala_2953), as in step 1 of reaction sequence 7.
Step 2: 4-Phospho-L-aspartate <=> L-Aspartate 4-semialdehyde. Reaction R02291 (Sala_2718), as in step 2 of reaction sequence 7.
Step 3: L-Aspartate 4-semialdehyde <=> L-Homoserine. Reaction R01773 (Sala_0810), as in step 3 of reaction sequence 15. Alternatively: Reaction R01775 (Sala_0810), as in step 3 of reaction sequence 15.
Step 4: L-Homoserine <=> O-Succinyl-L-homoserine. Succinyl-CoA + L-Homoserine <=> CoA + O-Succinyl-L-homoserine (R01777, EC 2.3.1.46). Catalysed by homoserine O-acetyltransferase/O-succinyltransferase: Sala_2886.
Step 5: O-Succinyl-L-homoserine <=> L-Cystathionine. Reaction R03260. No gene is listed for this step.
Step 6: From the product of step 3: L-Homoserine <=> O-Phospho-L-homoserine. Reaction R01771 (Sala_1135), as in step 4 of reaction sequence 15.
Step 7: O-Phospho-L-homoserine <=> L-Cystathionine. Reaction R13363. No gene is listed for this step.
Step 8: L-Cystathionine <=> L-Homocysteine. L-Cystathionine + H2O <=> L-Homocysteine + Ammonia + Pyruvate (R01286, EC 4.4.1.13). Catalysed by cysteine-S-conjugate beta-lyase: Sala_2413, Sala_3059.
Step 9: L-Homocysteine <=> L-Methionine. 5-Methyltetrahydrofolate + L-Homocysteine <=> Tetrahydrofolate + L-Methionine (R00946, EC 2.1.1.13). Catalysed by 5-methyltetrahydrofolate--homocysteine methyltransferase: Sala_0036, Sala_0037.

[Reaction sequence 58]
Step 1: D-Glyceraldehyde 3-phosphate + Pyruvate <=> 1-Deoxy-D-xylulose 5-phosphate. Pyruvate + D-Glyceraldehyde 3-phosphate <=> 1-Deoxy-D-xylulose 5-phosphate + CO2 (R05636, EC 2.2.1.7). Catalysed by 1-deoxy-D-xylulose-5-phosphate synthase: Sala_2354.
Step 2: 1-Deoxy-D-xylulose 5-phosphate <=> 2-C-Methyl-D-erythritol 4-phosphate. 2-C-Methyl-D-erythritol 4-phosphate + NADP+ <=> 1-Deoxy-D-xylulose 5-phosphate + NADPH + H+ (R05688, EC 1.1.1.267). Catalysed by 1-deoxy-D-xylulose-5-phosphate reductoisomerase: Sala_1954.
Step 3: 2-C-Methyl-D-erythritol 4-phosphate <=> 4-(Cytidine 5'-diphospho)-2-C-methyl-D-erythritol. 2-C-Methyl-D-erythritol 4-phosphate + CTP <=> 4-(Cytidine 5'-diphospho)-2-C-methyl-D-erythritol + Diphosphate (R05633, EC 2.7.7.60). Catalysed by 2-C-methyl-D-erythritol 4-phosphate cytidylyltransferase / 2-C-methyl-D-erythritol 2,4-cyclodiphosphate synthase: Sala_1278.
Step 4: 4-(Cytidine 5'-diphospho)-2-C-methyl-D-erythritol <=> 2-Phospho-4-(cytidine 5'-diphospho)-2-C-methyl-D-erythritol. 4-(Cytidine 5'-diphospho)-2-C-methyl-D-erythritol + ATP <=> 2-Phospho-4-(cytidine 5'-diphospho)-2-C-methyl-D-erythritol + ADP (R05634, EC 2.7.1.148). Catalysed by 4-diphosphocytidyl-2-C-methyl-D-erythritol kinase: Sala_1187.
Step 5: 2-Phospho-4-(cytidine 5'-diphospho)-2-C-methyl-D-erythritol <=> 2-C-Methyl-D-erythritol 2,4-cyclodiphosphate. 2-Phospho-4-(cytidine 5'-diphospho)-2-C-methyl-D-erythritol <=> 2-C-Methyl-D-erythritol 2,4-cyclodiphosphate + CMP (R05637, EC 4.6.1.12). Catalysed by 2-C-methyl-D-erythritol 4-phosphate cytidylyltransferase / 2-C-methyl-D-erythritol 2,4-cyclodiphosphate synthase: Sala_1278.

The pathway described above: Metabolic pathways - Sphingopyxis alaskensis
KEGG pathway sal01100
